Folate Metabolism in Escherichia coli str. K-12 substr. MG1655
Subsystem of SO4tex (BioSystemsUM/BioISO), a genome-scale metabolic model of Escherichia coli str. K-12 substr. MG1655. It holds 9 reactions and 10 genes.

- Glycolaldehyde + H2O + NAD+ -> Glycolate + 2 H+ + NADH in the cytoplasm. Glycolaldehyde dehydrogenase (EC 1.2.1.21), encoded by aldA.
- 5-Formyltetrahydrofolate + H+ -> H2O + 5,10-Methenyltetrahydrofolate in the cytoplasm. Aminomethyltransferase (EC 2.1.2.10), encoded by fau.
- H2O + 5,10-Methenyltetrahydrofolate <-> 10-Formyltetrahydrofolate + H+ in the cytoplasm. methenyltetrahydrofolate cyclohydrolase (EC 3.5.4.9), encoded by folD.
- 10-Formyltetrahydrofolate + H2O -> Formate + H+ + 5,6,7,8-Tetrahydrofolate in the cytoplasm. formyltetrahydrofolate deformylase (EC 3.5.1.10), encoded by purU.
- ATP + Formate + 5,6,7,8-Tetrahydrofolate -> 10-Formyltetrahydrofolate + ADP + Phosphate in the cytoplasm. formate-tetrahydrofolate ligase (EC 6.3.4.3), no gene assigned.
- Glycine + NAD+ + 5,6,7,8-Tetrahydrofolate -> CO2 + 5,10-Methylenetetrahydrofolate + NADH + Ammonium in the cytoplasm. Glycine Cleavage System (EC 1.4.4.2, 1.8.1.4, 2.1.2.10), encoded by gcvH and gcvP and gcvT and lpd.
- 5,10-Methylenetetrahydrofolate + NADP+ <-> 5,10-Methenyltetrahydrofolate + NADPH in the cytoplasm. methylenetetrahydrofolate dehydrogenase (NADP) (EC 1.5.1.5), encoded by folD.
- H2O + 5,10-Methenyltetrahydrofolate -> 5-Formyltetrahydrofolate + H+ in the cytoplasm. Tetrahydrofolate aminomethyltransferase (EC 2.1.2.10), encoded by glyA.
- 2 H+ + 5,10-Methylenetetrahydrofolate + NADH -> 5-Methyltetrahydrofolate + NAD+ in the cytoplasm. 5,10-methylenetetrahydrofolate reductase (NADH) (EC 1.5.1.20), encoded by metF.

Genes: fau, purU, aldA, gcvH, gcvP, gcvT, lpd, folD, metF, glyA